One subsystem of Enterobacter aerogenes (ChildrenGutMicrobialGEMs), a genome-scale metabolic model of Klebsiella aerogenes: 3 reactions.

1. thiosulfate:cyanide sulfurtranserase, EC 2.8.1.1
   H2S2O3 + HCN <-> Sulfite + Thiocyanate  (cyrosol)

2. hydrogen-sulfide:NADP+ oxidoreductase, EC 1.8.1.2
   3 H2O + 3 NADP + H2S <-> 4 H+ + 3 NADPH + Sulfite  (cyrosol)

3. adenosine 3',5'-bisphosphate,sulfite:oxidized-thioredoxin oxidoreductase, EC 1.8.4.8
   trdrd + 3-phosphoadenylylsulfate -> Sulfite + trdox + Adenosine 3-5-bisphosphate  (cyrosol)

Subsystem: Sulfur metabolism